blankName (QuantitativeBiology/ai-hackathon-humangem): Phenylalanine metabolism
Organism: Homo sapiens
6 reactions and 3 genes.

reaction | equation | compartment | EC | gene rule | PMID
Phenylalanine Transaminase, Mitochondrial | AKG + phenylalanine <=> glutamate + phenylpyruvate | mitochondria | 2.6.1.58 | GOT2 or TAT | -
Formation of Phenyl-Lactate | NAD+ + Phenyllactate <=> H+ + NADH + phenylpyruvate | cytosol | 1.1.1.28 | - | -
Hydroxylation of 3- (3-Hydroxyphenyl)Propionate | H+ + NADPH + O2 + 3-(3-Hydroxy-Phenyl)Propionate => H2O + NADP+ + 3-(3-Hydroxy-Phenyl)Propionate Hydroxy Derivative | cytosol | 3.1.1.4 | - | 11375750
Glucuronidation of 3- (3-Hydroxyphenyl)Propionate Hydroxy Derivative | UDP-glucuronate + 3-(3-Hydroxy-Phenyl)Propionate Hydroxy Derivative => H+ + UDP + 3-(3-Hydroxy-Phenyl)Propionate Hydroxy Derivative Glucuronide | cytosol | - | - | 11375750
Phenylacetate Coenzyme A Ligase, Mitochondrial | ATP + CoA + phenylacetate => AMP + PPi + phenylacetyl-CoA | mitochondria | - | - | -
Glycine-N-Acetyltransferase | glycine + phenylacetyl-CoA <=> CoA + H+ + phenylacetylglycine | mitochondria | - | GLYAT | 18854818, 21591676

Genes: GOT2, TAT, GLYAT